One subsystem of Model Exported from COBRA Toolbox (emilpaulitz/PCM), a genome-scale metabolic model of an organism or community that the file does not name: 107 reactions and 38 genes.

- 2-(3'-Methylthio)propylmalic acid → 3-(3'-Methylthio)propylmalic acid in the chloroplast. 2-(3'-methylthio)propylmalate hydroxymutase, encoded by ATTul_0_2G41930. Imported from aragem model, gpr from Uniprot
- 2-(3'-Methylthio)propylmalic acid → 3-(3'-Methylthio)propylmalic acid in the chloroplast. 2-(3'-methylthio)propylmalate hydroxymutase, encoded by ATTul_0_3G53660. Imported from aragem model, gpr from Uniprot
- 2-(3'-Methylthio)propylmalic acid → 3-(3'-Methylthio)propylmalic acid in the chloroplast. 2-(3'-methylthio)propylmalate hydroxymutase, encoded by ATTul_0_4G20910. Imported from aragem model, gpr from Uniprot
- 2-(4'-Methylthio)butylmalic acid → 3-(4'-Methylthio)butylmalic acid in the chloroplast. 2-(3'-methylthio)butylmalate hydroxymutase, encoded by ATTul_0_2G41930. Imported from aragem model, gpr from Uniprot
- 2-(4'-Methylthio)butylmalic acid → 3-(4'-Methylthio)butylmalic acid in the chloroplast. 2-(3'-methylthio)butylmalate hydroxymutase, encoded by ATTul_0_3G53660. Imported from aragem model, gpr from Uniprot
- 2-(4'-Methylthio)butylmalic acid → 3-(4'-Methylthio)butylmalic acid in the chloroplast. 2-(3'-methylthio)butylmalate hydroxymutase, encoded by ATTul_0_4G20910. Imported from aragem model, gpr from Uniprot
- 2-(5'-Methylthio)pentylmalic acid → 3-(5'-Methylthio)pentylmalic acid in the chloroplast. 2-(3'-methylthio)pentylmalate hydroxymutase, encoded by ATTul_0_2G41930. Imported from aragem model, gpr from Uniprot
- 2-(5'-Methylthio)pentylmalic acid → 3-(5'-Methylthio)pentylmalic acid in the chloroplast. 2-(3'-methylthio)pentylmalate hydroxymutase, encoded by ATTul_0_3G53660. Imported from aragem model, gpr from Uniprot
- 2-(5'-Methylthio)pentylmalic acid → 3-(5'-Methylthio)pentylmalic acid in the chloroplast. 2-(3'-methylthio)pentylmalate hydroxymutase, encoded by ATTul_0_4G20910. Imported from aragem model, gpr from Uniprot
- 2-(6'-Methylthio)hexylmalic acid → 3-(6'-Methylthio)hexylmalic acid in the chloroplast. 2-(3'-methylthio)hexylmalate hydroxymutase, encoded by ATTul_0_2G41930. Imported from aragem model, gpr from Uniprot
- 2-(6'-Methylthio)hexylmalic acid → 3-(6'-Methylthio)hexylmalic acid in the chloroplast. 2-(3'-methylthio)hexylmalate hydroxymutase, encoded by ATTul_0_3G53660. Imported from aragem model, gpr from Uniprot
- 2-(6'-Methylthio)hexylmalic acid → 3-(6'-Methylthio)hexylmalic acid in the chloroplast. 2-(3'-methylthio)hexylmalate hydroxymutase, encoded by ATTul_0_4G20910. Imported from aragem model, gpr from Uniprot
- 2-(7'-Methylthio)heptylmalic acid → 3-(7'-Methylthio)heptylmalic acid in the chloroplast. 2-(3'-methylthio)heptylmalate hydroxymutase, encoded by ATTul_0_2G41930. Imported from aragem model, gpr from Uniprot
- 2-(7'-Methylthio)heptylmalic acid → 3-(7'-Methylthio)heptylmalic acid in the chloroplast. 2-(3'-methylthio)heptylmalate hydroxymutase, encoded by ATTul_0_3G53660. Imported from aragem model, gpr from Uniprot
- 2-(7'-Methylthio)heptylmalic acid → 3-(7'-Methylthio)heptylmalic acid in the chloroplast. 2-(3'-methylthio)heptylmalate hydroxymutase, encoded by ATTul_0_4G20910. Imported from aragem model, gpr from Uniprot
- 2 Pyruvate + H+, proton → 2-Acetolactate + CO2, carbon dioxide in the chloroplast. pyruvate:pyruvate acetaldehydetransferase (decarboxylating); (EC 2.2.1.6), encoded by ATTul_0_3G43760.
- ThPP, Thiamine pyrophosphate + 2-Acetolactate → Pyruvate + 2-(alpha-Hydroxyethyl)thiamine diphosphate in the chloroplast. (S)-2-Acetolactate pyruvate-lyase (carboxylating) (EC 2.2.1.6), encoded by ATTul_0_3G43760.
- Pyruvate + 2-(alpha-Hydroxyethyl)thiamine diphosphate → ThPP, Thiamine pyrophosphate + 2-Acetolactate in the chloroplast. (S)-2-Acetolactate pyruvate-lyase (carboxylating) (reversible) (EC 2.2.1.6), encoded by ATTul_0_3G43760.
- H2O, water + Pyruvate + [FA0705] CoA 2:0 [Acetyl coenzyme A] + H+, proton → (R)-2-Methylmalate + CoA in the chloroplast. rxn05109, no gene assigned. Evidence and GPR from Uniprot or BRENDA
- (R)-2-Methylmalate → H2O, water + 2-Methylmaleate in the chloroplast. (R)-2-methylmalate hydro-lyase (2-methylmaleate-forming), encoded by ATTul_0_4G20910. Evidence and GPR from Uniprot or BRENDA
- H2O, water + [FA0705] CoA 2:0 [Acetyl coenzyme A] + Oxaloacetate → H+, proton + Citrate + CoA in the chloroplast. acetyl-CoA:oxaloacetate C-acetyltransferase (thioester-hydrolysing) (EC 2.3.3.1, 2.3.3.3, 2.3.3.5, 2.3.3.16), no gene assigned.
- [FA0705] CoA 2:0 [Acetyl coenzyme A] + Glutamate + H+, proton → N-Acetyl-L-glutamate + CoA in the chloroplast. acetyl-CoA:L-glutamate N-acetyltransferase, encoded by ATTul_0_4G45160.
- N-Acetyl-L-glutamate + CoA → [FA0705] CoA 2:0 [Acetyl coenzyme A] + Glutamate + H+, proton in the chloroplast. acetyl-CoA:L-glutamate N-acetyltransferase (reversible), encoded by ATTul_0_4G45160.
- H2O, water + [FA0705] CoA 2:0 [Acetyl coenzyme A] + 3-Methyl-2-oxobutanoate → H+, proton + alpha-Isopropylmalate + CoA in the chloroplast. acetyl-CoA:3-methyl-2-oxobutanoate C-acetyltransferase (thioester-hydrolysing, carboxymethyl-forming); (EC 2.3.3.13), encoded by ATTul_0_1G27210.
- NADH + 2 H+, proton + 2-Oxobutanoate + CO2, carbon dioxide → D-erythro-3-Methylmalate + NAD+ in the chloroplast. (2R,3S)-3-methylmalate:NAD+ oxidoreductase, encoded by ATTul_0_1G72790.
- D-erythro-3-Methylmalate + NAD+ → NADH + 2 H+, proton + 2-Oxobutanoate + CO2, carbon dioxide in the chloroplast. (2R,3S)-3-methylmalate:NAD+ oxidoreductase (reversible), encoded by ATTul_0_1G72790.
- 3 H+, proton + 2-Oxoadipate + CoA + NAD+ → NADH + Glutaryl-CoA + CO2, carbon dioxide in the chloroplast. 2-oxoadipate dehydrogenase complex, encoded by ATTul_0_1G21780. Imported from aragem model, gpr from Uniprot
- NADPH + alpha-Ketoglutarate, 2-Oxoglutarate + CO2, carbon dioxide → NADP+ + Isocitrate in the chloroplast. Isocitrate:NADP+ oxidoreductase (decarboxylating) (reversible) (EC 1.1.1.42), no gene assigned.
- NADP+ + Isocitrate → NADPH + alpha-Ketoglutarate, 2-Oxoglutarate + CO2, carbon dioxide in the chloroplast. Isocitrate:NADP+ oxidoreductase (decarboxylating) (EC 1.1.1.42), no gene assigned.
- alpha-Ketoglutarate, 2-Oxoglutarate + Aspartate → Glutamate + Oxaloacetate in the chloroplast. L-Aspartate:2-oxoglutarate aminotransferase (EC 2.6.1.1), encoded by ATTul_0_2G22120.
- Glutamate + Oxaloacetate → alpha-Ketoglutarate, 2-Oxoglutarate + Aspartate in the chloroplast. L-Aspartate:2-oxoglutarate aminotransferase (reversible) (EC 2.6.1.1), encoded by ATTul_0_2G22120.
- alpha-Ketoglutarate, 2-Oxoglutarate + Aspartate → Glutamate + Oxaloacetate in the chloroplast. L-Aspartate:2-oxoglutarate aminotransferase (EC 2.6.1.1), encoded by ATTul_0_4G39480.
- Glutamate + Oxaloacetate → alpha-Ketoglutarate, 2-Oxoglutarate + Aspartate in the chloroplast. L-Aspartate:2-oxoglutarate aminotransferase (reversible) (EC 2.6.1.1), encoded by ATTul_0_4G39480.
- alpha-Ketoglutarate, 2-Oxoglutarate + Phenylalanine → Glutamate + Phenylpyruvate in the chloroplast. L-Phenylalanine:2-oxoglutarate aminotransferase (EC 2.6.1.1, 2.6.1.9), encoded by ATTul_0_2G22120.
- Glutamate + Phenylpyruvate → alpha-Ketoglutarate, 2-Oxoglutarate + Phenylalanine in the chloroplast. L-Phenylalanine:2-oxoglutarate aminotransferase (reversible) (EC 2.6.1.1, 2.6.1.9), encoded by ATTul_0_2G22120.
- alpha-Ketoglutarate, 2-Oxoglutarate + Phenylalanine → Glutamate + Phenylpyruvate in the chloroplast. L-Phenylalanine:2-oxoglutarate aminotransferase (EC 2.6.1.1, 2.6.1.9), encoded by ATTul_0_4G39480.
- Glutamate + Phenylpyruvate → alpha-Ketoglutarate, 2-Oxoglutarate + Phenylalanine in the chloroplast. L-Phenylalanine:2-oxoglutarate aminotransferase (reversible) (EC 2.6.1.1, 2.6.1.9), encoded by ATTul_0_4G39480.
- alpha-Ketoglutarate, 2-Oxoglutarate + L-Leucine → Glutamate + 4-Methyl-2-oxopentanoate in the chloroplast. L-Leucine:2-oxoglutarate aminotransferase (EC 2.6.1.42), encoded by ATTul_0_3G44840.
- Glutamate + 4-Methyl-2-oxopentanoate → alpha-Ketoglutarate, 2-Oxoglutarate + L-Leucine in the chloroplast. L-Leucine:2-oxoglutarate aminotransferase (reversible) (EC 2.6.1.42), encoded by ATTul_0_3G44840.
- alpha-Ketoglutarate, 2-Oxoglutarate + L-Valine → Glutamate + 3-Methyl-2-oxobutanoate in the chloroplast. L-Valine:2-oxoglutarate aminotransferase (EC 2.6.1.42), encoded by ATTul_0_3G44840.
- Glutamate + 3-Methyl-2-oxobutanoate → alpha-Ketoglutarate, 2-Oxoglutarate + L-Valine in the chloroplast. L-Valine:2-oxoglutarate aminotransferase (reversible) (EC 2.6.1.42), encoded by ATTul_0_3G44840.
- alpha-Ketoglutarate, 2-Oxoglutarate + H+, proton + L-Isoleucine → Glutamate + (S)-3-Methyl-2-oxopentanoic acid in the chloroplast. L-Isoleucine:2-oxoglutarate aminotransferase (EC 2.6.1.42), encoded by ATTul_0_3G44840.
- Glutamate + (S)-3-Methyl-2-oxopentanoic acid → alpha-Ketoglutarate, 2-Oxoglutarate + H+, proton + L-Isoleucine in the chloroplast. L-Isoleucine:2-oxoglutarate aminotransferase (reversible) (EC 2.6.1.42), encoded by ATTul_0_3G44840.
- alpha-Ketoglutarate, 2-Oxoglutarate + H+, proton + N-Acetylornithine → Glutamate + N-Acetyl-L-glutamate 5-semialdehyde in the chloroplast. N2-Acetyl-L-ornithine:2-oxoglutarate aminotransferase (EC 2.6.1.11), encoded by ATTul_0_1G72830.
- Glutamate + H+, proton + N-Acetylornithine → L-Ornithine + N-Acetyl-L-glutamate in the chloroplast. N2-Acetyl-L-ornithine:L-glutamate N-acetyltransferase (EC 2.3.1.35), no gene assigned.
- Adenosine 5-triphosphate + H+, proton + N-Acetyl-L-glutamate → Adenosine 5-diphosphate + N-Acetyl-L-glutamate 5-phosphate in the chloroplast. ATP:N-acetyl-L-glutamate 5-phosphotransferase (EC 2.7.2.8), encoded by ATTul_0_3G52370.
- Adenosine 5-diphosphate + N-Acetyl-L-glutamate 5-phosphate → Adenosine 5-triphosphate + H+, proton + N-Acetyl-L-glutamate in the chloroplast. ATP:N-acetyl-L-glutamate 5-phosphotransferase (reversible) (EC 2.7.2.8), encoded by ATTul_0_3G52370.
- Adenosine 5-triphosphate + Aspartate → Adenosine 5-diphosphate + Aspartyl-4-phosphate in the chloroplast. ATP:L-aspartate 4-phosphotransferase (EC 2.7.2.4), encoded by ATTul_0_3G11080.
- NADPH + H+, proton + Aspartyl-4-phosphate → NADP+ + Orthophosphate + Aspartate 4-semialdehyde in the chloroplast. L-Aspartate-4-semialdehyde:NADP+ oxidoreductase (phosphorylating) (reversible) (EC 1.2.1.11), no gene assigned.
- NADP+ + Orthophosphate + Aspartate 4-semialdehyde → NADPH + H+, proton + Aspartyl-4-phosphate in the chloroplast. L-Aspartate-4-semialdehyde:NADP+ oxidoreductase (phosphorylating) (EC 1.2.1.11), no gene assigned.
- 3 H+, proton + 2-Oxoadipate + CoA + NAD+ → NADH + Glutaryl-CoA + CO2, carbon dioxide in the chloroplast. 2-oxoadipate dehydrogenase complex, encoded by ATTul_0_1G25090. Imported from aragem model, gpr from Uniprot
- NADH + (S)-2-Methylbutanoyl-CoA + CO2, carbon dioxide → 3 H+, proton + (S)-3-Methyl-2-oxopentanoic acid + CoA + NAD+ in the chloroplast. (S)-3-methyl-2-oxopentanoate:NAD+ 2-oxidoreductase (CoA-methylbutanoylating) (reversible), encoded by ATTul_0_CG10330. Evidence and GPR from Uniprot or BRENDA
- 3 H+, proton + 2-Oxoadipate + CoA + NAD+ → NADH + Glutaryl-CoA + CO2, carbon dioxide in the chloroplast. 2-oxoadipate dehydrogenase complex, encoded by ATTul_0_1G42120. Imported from aragem model, gpr from Uniprot
- NADH + (S)-2-Methylbutanoyl-CoA + CO2, carbon dioxide → 3 H+, proton + (S)-3-Methyl-2-oxopentanoic acid + CoA + NAD+ in the chloroplast. (S)-3-methyl-2-oxopentanoate:NAD+ 2-oxidoreductase (CoA-methylbutanoylating) (reversible), encoded by ATTul_0_CG10450. Evidence and GPR from Uniprot or BRENDA
- 3 H+, proton + 2-Oxoadipate + CoA + NAD+ → NADH + Glutaryl-CoA + CO2, carbon dioxide in the chloroplast. 2-oxoadipate dehydrogenase complex, encoded by ATTul_0_1G52670. Imported from aragem model, gpr from Uniprot
- NADH + (S)-2-Methylbutanoyl-CoA + CO2, carbon dioxide → 3 H+, proton + (S)-3-Methyl-2-oxopentanoic acid + CoA + NAD+ in the chloroplast. (S)-3-methyl-2-oxopentanoate:NAD+ 2-oxidoreductase (CoA-methylbutanoylating) (reversible), encoded by ATTul_0_CG10550. Evidence and GPR from Uniprot or BRENDA
- 3 H+, proton + 2-Oxoadipate + CoA + NAD+ → NADH + Glutaryl-CoA + CO2, carbon dioxide in the chloroplast. 2-oxoadipate dehydrogenase complex, encoded by ATTul_0_1G71750. Imported from aragem model, gpr from Uniprot
- 3 H+, proton + 2-Oxoadipate + CoA + NAD+ → NADH + Glutaryl-CoA + CO2, carbon dioxide in the chloroplast. 2-oxoadipate dehydrogenase complex, encoded by ATTul_0_3G20790. Imported from aragem model, gpr from Uniprot
- 3 H+, proton + 2-Oxoadipate + CoA + NAD+ → NADH + Glutaryl-CoA + CO2, carbon dioxide in the chloroplast. 2-oxoadipate dehydrogenase complex, encoded by ATTul_0_3G35510. Imported from aragem model, gpr from Uniprot
- 3 H+, proton + 2-Oxoadipate + CoA + NAD+ → NADH + Glutaryl-CoA + CO2, carbon dioxide in the chloroplast. 2-oxoadipate dehydrogenase complex, encoded by ATTul_0_3G51540. Imported from aragem model, gpr from Uniprot
- 3 H+, proton + (S)-3-Methyl-2-oxopentanoic acid + CoA + NAD+ → NADH + (S)-2-Methylbutanoyl-CoA + CO2, carbon dioxide in the chloroplast. (S)-3-methyl-2-oxopentanoate:NAD+ 2-oxidoreductase (CoA-methylbutanoylating), encoded by ATTul_0_CG10330. Evidence and GPR from Uniprot or BRENDA
- 3 H+, proton + (S)-3-Methyl-2-oxopentanoic acid + CoA + NAD+ → NADH + (S)-2-Methylbutanoyl-CoA + CO2, carbon dioxide in the chloroplast. (S)-3-methyl-2-oxopentanoate:NAD+ 2-oxidoreductase (CoA-methylbutanoylating), encoded by ATTul_0_CG10450. Evidence and GPR from Uniprot or BRENDA
- 3 H+, proton + (S)-3-Methyl-2-oxopentanoic acid + CoA + NAD+ → NADH + (S)-2-Methylbutanoyl-CoA + CO2, carbon dioxide in the chloroplast. (S)-3-methyl-2-oxopentanoate:NAD+ 2-oxidoreductase (CoA-methylbutanoylating), encoded by ATTul_0_CG10550. Evidence and GPR from Uniprot or BRENDA
- NADP+ + Orthophosphate + H+, proton + N-Acetyl-L-glutamate 5-semialdehyde → NADPH + N-Acetyl-L-glutamate 5-phosphate in the chloroplast. N-acetyl-L-glutamate-5-semialdehyde:NADP+ 5-oxidoreductase (phosphrylating) (EC 1.2.1.38), encoded by ATTul_0_2G19950.
- NADPH + N-Acetyl-L-glutamate 5-phosphate → NADP+ + Orthophosphate + H+, proton + N-Acetyl-L-glutamate 5-semialdehyde in the chloroplast. N-acetyl-L-glutamate-5-semialdehyde:NADP+ 5-oxidoreductase (phosphrylating) (reversible) (EC 1.2.1.38), encoded by ATTul_0_2G19950.
- 2 H+, proton + alpha-Isopropylmalate → H2O, water + 2-Isopropylmaleate in the chloroplast. 2-Isopropylmalate hydro-lyase (EC 4.2.1.33), encoded by ATTul_0_2G41920 and ATTul_0_4G20910.
- H2O, water + N-Acetylornithine → Acetate + L-Ornithine + H+, proton in the chloroplast. N2-acetyl-L-ornithine amidohydrolase, no gene assigned. Evidence and GPR from Uniprot or BRENDA
- 2 H+, proton + (2R,3S)-3-Isopropylmalate → H2O, water + 2-Isopropylmaleate in the chloroplast. 3-Isopropylmalate hydro-lyase (EC 4.2.1.33), encoded by ATTul_0_2G41920 and ATTul_0_4G20910.
- H2O, water + [FA0705] CoA 2:0 [Acetyl coenzyme A] + 3-Methyl-2-oxobutanoate → H+, proton + alpha-Isopropylmalate + CoA in the chloroplast. acetyl-CoA:3-methyl-2-oxobutanoate C-acetyltransferase (thioester-hydrolysing, carboxymethyl-forming); (EC 2.3.3.13), encoded by ATTul_0_1G66550.
- H+, proton + (2R,3S)-3-Isopropylmalate + NAD+ → NADH + (2S)-2-Isopropyl-3-oxosuccinate in the chloroplast. (2R,3S)-3-isopropylmalate:NAD+ oxidoreductase (EC 1.1.1.85), encoded by ATTul_0_1G72790.
- (2S)-2-Isopropyl-3-oxosuccinate → H+, proton + 4-Methyl-2-oxopentanoate + CO2, carbon dioxide in the chloroplast. 2-Oxo-4-methyl-3-carboxypentanoate decarboxylation (EC 1.1.1.85), encoded by ATTul_0_1G72790.
- NADPH + H+, proton + 3-Hydroxy-3-methyl-2-oxobutanoic acid → NADP+ + (R)-2,3-dihydroxy-3-methylbutanoate in the chloroplast. (R)-2,3-Dihydroxy-3-methylbutanoate:NADP+ oxidoreductase (isomerizing) (reversible) (EC 1.1.1.86), encoded by ATTul_0_3G53340.
- NADP+ + (R)-2,3-dihydroxy-3-methylbutanoate → NADPH + H+, proton + 3-Hydroxy-3-methyl-2-oxobutanoic acid in the chloroplast. (R)-2,3-Dihydroxy-3-methylbutanoate:NADP+ oxidoreductase (isomerizing) (EC 1.1.1.86), encoded by ATTul_0_3G53340.
- NADPH + H+, proton + (R)-3-Hydroxy-3-methyl-2-oxopentanoate → NADP+ + (R)-2,3-Dihydroxy-3-methylpentanoate in the chloroplast. (R)-2,3-Dihydroxy-3-methylpentanoate:NADP+ oxidoreductase (isomerizing) (reversible) (EC 1.1.1.86), encoded by ATTul_0_3G53340.
- NADP+ + (R)-2,3-Dihydroxy-3-methylpentanoate → NADPH + H+, proton + (R)-3-Hydroxy-3-methyl-2-oxopentanoate in the chloroplast. (R)-2,3-Dihydroxy-3-methylpentanoate:NADP+ oxidoreductase (isomerizing) (EC 1.1.1.86), encoded by ATTul_0_3G53340.
- Pyruvate + 2 H+, proton + 2-Oxobutanoate → (S)-2-Aceto-2-hydroxybutanoate + CO2, carbon dioxide in the chloroplast. pyruvate:2-oxobutanoate acetaldehydetransferase (decarboxylating) (EC 2.2.1.6), encoded by ATTul_0_3G43760.
- (S)-2-Aceto-2-hydroxybutanoate → (R)-3-Hydroxy-3-methyl-2-oxopentanoate in the chloroplast. (S)-2-Aceto-2-hydroxybutanoate:NADP+ oxidoreductase (isomerizing) (EC 1.1.1.86), encoded by ATTul_0_3G53340.
- (R)-3-Hydroxy-3-methyl-2-oxopentanoate → (S)-2-Aceto-2-hydroxybutanoate in the chloroplast. (S)-2-Aceto-2-hydroxybutanoate:NADP+ oxidoreductase (isomerizing) (reversible) (EC 1.1.1.86), encoded by ATTul_0_3G53340.
- (R)-2,3-Dihydroxy-3-methylpentanoate → H2O, water + (S)-3-Methyl-2-oxopentanoic acid in the chloroplast. (R)-2,3-Dihydroxy-3-methylpentanoate hydro-lyase (EC 4.2.1.9), encoded by ATTul_0_3G32990.
- H2O, water + [FA0705] CoA 2:0 [Acetyl coenzyme A] + 3-Methyl-2-oxobutanoate → H+, proton + alpha-Isopropylmalate + CoA in the chloroplast. acetyl-CoA:3-methyl-2-oxobutanoate C-acetyltransferase (thioester-hydrolysing, carboxymethyl-forming); (EC 2.3.3.13), encoded by ATTul_0_5G29640.
- alpha-Isopropylmalate → (2R,3S)-3-Isopropylmalate in the chloroplast. (2R,3S)-3-isopropylmalate hydro-lyase (2-isopropylmaleate-forming) (reversible) (EC 4.2.1.33), encoded by ATTul_0_2G41920 and ATTul_0_4G20910.
- (2R,3S)-3-Isopropylmalate + NAD+ → NADH + 4-Methyl-2-oxopentanoate + CO2, carbon dioxide in the chloroplast. (2R,3S)-3-isopropylmalate:NAD+ oxidoreductase (EC 1.1.1.85), encoded by ATTul_0_1G72790.
- 4-Methyl-2-oxopentanoate + CoA + NAD+ → NADH + 3-Methylbutanoyl-CoA + CO2, carbon dioxide in the chloroplast. 4-methyl-2-oxopentanoate:NAD+ oxidoreductase (CoA-mehtylpropanoylating), no gene assigned. Evidence and GPR from Uniprot or BRENDA
- (2R,3S)-3-Isopropylmalate → alpha-Isopropylmalate in the chloroplast. (2R,3S)-3-isopropylmalate hydro-lyase (2-isopropylmaleate-forming) (EC 4.2.1.33), encoded by ATTul_0_2G41920 and ATTul_0_4G20910.
- H2O, water + cis-Aconitate → Citrate in the chloroplast. citrate hydro-lyase (cis-aconitate-forming) (reversible) (EC 4.2.1.3), encoded by ATTul_0_2G13810.
- Citrate → Isocitrate in the chloroplast. citrate hydroxymutase (EC 4.2.1.3), encoded by ATTul_0_2G13810.
- Isocitrate → Citrate in the chloroplast. citrate hydroxymutase (reversible) (EC 4.2.1.3), encoded by ATTul_0_2G13810.
- Citrate → H2O, water + cis-Aconitate in the chloroplast. citrate hydro-lyase (cis-aconitate-forming) (EC 4.2.1.3), encoded by ATTul_0_2G13810.
- H2O, water + cis-Aconitate → Isocitrate in the chloroplast. isocitrate hydro-lyase (cis-aconitate-forming) (reversible) (EC 4.2.1.3), encoded by ATTul_0_2G13810.
- Isocitrate → H2O, water + cis-Aconitate in the chloroplast. isocitrate hydro-lyase (cis-aconitate-forming) (EC 4.2.1.3), encoded by ATTul_0_2G13810.
- H2O, water + 2-Methylmaleate → D-erythro-3-Methylmalate in the chloroplast. 2-methylmaleate hydratase;, encoded by ATTul_0_4G20910. Evidence and GPR from Uniprot or BRENDA
- H2O, water + 2-Isopropylmaleate → 2 H+, proton + alpha-Isopropylmalate in the chloroplast. 2-Isopropylmalate hydro-lyase (reversible) (EC 4.2.1.33), encoded by ATTul_0_2G41920 and ATTul_0_4G20910.
- H2O, water + 2-Isopropylmaleate → 2 H+, proton + (2R,3S)-3-Isopropylmalate in the chloroplast. 3-Isopropylmalate hydro-lyase (reversible) (EC 4.2.1.33), encoded by ATTul_0_2G41920 and ATTul_0_4G20910.
- H2O, water + 3-Methyl-2-oxobutanoate → (R)-2,3-dihydroxy-3-methylbutanoate in the chloroplast. (R)-2,3-Dihydroxy-3-methylbutanoate hydro-lyase (reversible) (EC 4.2.1.9), encoded by ATTul_0_3G32990.
- (R)-2,3-dihydroxy-3-methylbutanoate → H2O, water + 3-Methyl-2-oxobutanoate in the chloroplast. (R)-2,3-Dihydroxy-3-methylbutanoate hydro-lyase (EC 4.2.1.9), encoded by ATTul_0_3G32990.
- Glutamate + N-Acetyl-L-glutamate 5-semialdehyde → alpha-Ketoglutarate, 2-Oxoglutarate + H+, proton + N-Acetylornithine in the chloroplast. N2-Acetyl-L-ornithine:2-oxoglutarate aminotransferase (reversible) (EC 2.6.1.11), encoded by ATTul_0_1G72830.
- alpha-Ketoglutarate, 2-Oxoglutarate + CoA + NAD+ → NADH + H+, proton + Succinyl-CoA + CO2, carbon dioxide in the chloroplast. 2-oxoglutarate:NAD+ 2-oxidoreductase (CoA-succinylating);, encoded by ATTul_0_3G26040. Evidence and GPR from Uniprot or BRENDA
- Adenosine 5-triphosphate + Aspartate → Adenosine 5-diphosphate + Aspartyl-4-phosphate in the chloroplast. ATP:L-aspartate 4-phosphotransferase (EC 2.7.2.4), encoded by ATTul_0_4G27430.
- Adenosine 5-triphosphate + Aspartate → Adenosine 5-diphosphate + Aspartyl-4-phosphate in the chloroplast. ATP:L-aspartate 4-phosphotransferase (EC 2.7.2.4), encoded by ATTul_0_5G20990.
- L-Methionine + 2-Oxo acid → L-Amino acid + 4-Methylthio-2-oxobutanoic acid in the chloroplast. L-methionine:2-oxo-acid aminotransferase, encoded by ATTul_0_3G44840. Evidence and GPR from Uniprot or BRENDA
- L-Amino acid + 2-Oxo-8-methylthiooctanoic acid → 2-Oxo acid + Tetrahomomethionine in the chloroplast. tetrahomomethionine:2-oxo-acid aminotransferase, encoded by ATTul_0_2G17810. Imported from aragem model, gpr from Uniprot
- L-Amino acid + 2-Oxo-8-methylthiooctanoic acid → 2-Oxo acid + Tetrahomomethionine in the chloroplast. tetrahomomethionine:2-oxo-acid aminotransferase, encoded by ATTul_0_2G22120. Imported from aragem model, gpr from Uniprot
- L-Amino acid + 2-Oxo-8-methylthiooctanoic acid → 2-Oxo acid + Tetrahomomethionine in the chloroplast. tetrahomomethionine:2-oxo-acid aminotransferase, encoded by ATTul_0_2G28140. Imported from aragem model, gpr from Uniprot
- L-Amino acid + 2-Oxo-8-methylthiooctanoic acid → 2-Oxo acid + Tetrahomomethionine in the chloroplast. tetrahomomethionine:2-oxo-acid aminotransferase, encoded by ATTul_0_3G44840. Imported from aragem model, gpr from Uniprot
- L-Amino acid + 2-Oxo-8-methylthiooctanoic acid → 2-Oxo acid + Tetrahomomethionine in the chloroplast. tetrahomomethionine:2-oxo-acid aminotransferase, encoded by ATTul_0_4G39480. Imported from aragem model, gpr from Uniprot
- L-Amino acid + 2-Oxo-8-methylthiooctanoic acid → 2-Oxo acid + Tetrahomomethionine in the chloroplast. tetrahomomethionine:2-oxo-acid aminotransferase, encoded by ATTul_0_4G43180. Imported from aragem model, gpr from Uniprot
- L-Amino acid + 2-Oxo-8-methylthiooctanoic acid → 2-Oxo acid + Tetrahomomethionine in the chloroplast. tetrahomomethionine:2-oxo-acid aminotransferase, encoded by ATTul_0_5G56180. Imported from aragem model, gpr from Uniprot

Genes: ATTul_0_3G43760, ATTul_0_4G45160, ATTul_0_2G22120, ATTul_0_4G39480, ATTul_0_3G11080, ATTul_0_4G27430, ATTul_0_5G20990, ATTul_0_1G72790, ATTul_0_3G44840, ATTul_0_1G27210, ATTul_0_1G66550, ATTul_0_5G29640, ATTul_0_2G13810, ATTul_0_1G21780, ATTul_0_1G25090, ATTul_0_1G42120, ATTul_0_1G52670, ATTul_0_1G71750, ATTul_0_3G20790, ATTul_0_3G35510, ATTul_0_3G51540, ATTul_0_1G72830, ATTul_0_3G52370, ATTul_0_CG10330, ATTul_0_CG10450, ATTul_0_CG10550, ATTul_0_2G19950, ATTul_0_4G20910, ATTul_0_2G41920, ATTul_0_3G53340, ATTul_0_3G32990, ATTul_0_3G26040, ATTul_0_2G41930, ATTul_0_3G53660, ATTul_0_2G17810, ATTul_0_2G28140, ATTul_0_4G43180, ATTul_0_5G56180

Subsystem: 2-Oxocarboxylic acid metabolism